EMBL GEMs Slackia exigua ATCC 700122: Oxidative Phosphorylation
Organism: Slackia exigua ATCC 700122
8 reactions and 10 genes.
The model file names no subsystems; reactions are grouped by the subsystem or pathway that their identifiers have in BiGG, VMH, KEGG or MetaCyc, so a group may be only a fragment of its pathway.

reaction | equation | compartment | EC | gene rule | PMID
Cytochrome oxidase bd (ubiquinol-8: 2 protons) | 2 H+ [cytosol] + 0.5 O2 [cytosol] + Ubiquinol-8 [cytosol] → H2O [cytosol] + Ubiquinone-8 [cytosol] + 2 H+ [extracellular space] | several | - | WP_006362420.1 and DYE55_RS05095 [WP_006362421_1] | -
Cytochrome oxidase bd (menaquinol-8: 2 protons) (periplasm) | 2 H+ [cytosol] + Menaquinol 8 [cytosol] + 0.5 O2 [cytosol] → H2O [cytosol] + Menaquinone 8 [cytosol] + 2 H+ [periplasm] | several | - | (WP_006362420.1 and DYE55_RS05095 [WP_006362421_1]) or (WP_006362420.1 and DYE55_RS05095 [WP_006362421_1] and DYE55_RS05570 [WP_006362525_1] and DYE55_RS06355 [WP_006363335_1]) | -
Cytochrome oxidase bd (ubiquinol-8: 2 protons) (periplasm) | 2 H+ [cytosol] + 0.5 O2 [cytosol] + Ubiquinol-8 [cytosol] → H2O [cytosol] + Ubiquinone-8 [cytosol] + 2 H+ [periplasm] | several | - | WP_006362420.1 and DYE55_RS05095 [WP_006362421_1] | -
Dimethyl sulfoxide reductase (Demethylmenaquinol 8) | 2-Demethylmenaquinol 8 [cytosol] + Dimethyl sulfoxide [extracellular space] → 2-Demethylmenaquinone 8 [cytosol] + Dimethyl sulfide [extracellular space] + H2O [extracellular space] | several | - | - | -
Formate dehydrogenase (quinone-8: 2 protons) | Formate [cytosol] + 3 H+ [cytosol] + Ubiquinone-8 [cytosol] → CO2 [cytosol] + Ubiquinol-8 [cytosol] + 2 H+ [extracellular space] | several | 1.2.2.1 | fdhF [WP_006362278_1] | -
Thioredoxin reductase (NADPH) | H+ + Nicotinamide adenine dinucleotide phosphate - reduced + Oxidized thioredoxin → Nicotinamide adenine dinucleotide phosphate + Reduced thioredoxin | cytosol | 1.8.1.9 | trxB [WP_006361911_1] or DYE55_RS07880 [WP_006362951_1] or (trxB [WP_006361911_1] and trxA [WP_006361912_1]) | -
Crotonobetainyl-CoA: carnitine CoA transferase | L-Carnitine + Crotonobetainyl-CoA ⇌ L-Carnitinyl-CoA + Crotonobetaine | cytosol | 2.8.3.21 | caiB [WP_006363161_1] | -
Carnityl-CoA dehydratse | L-Carnitinyl-CoA ⇌ Crotonobetainyl-CoA + H2O | cytosol | 4.2.1.149 | DYE55_RS07055 [WP_006363169_1] | -

Genes: caiB, DYE55_RS07055, WP_006362420.1, DYE55_RS05095, DYE55_RS05570, DYE55_RS06355, fdhF, trxB, DYE55_RS07880, trxA